Nucleotide Interconversion in Helicobacter pylori 26695
Subsystem of iIT341 (SBRG/bigg_models), a genome-scale metabolic model of Helicobacter pylori 26695. It holds 17 reactions and 9 genes.

1. Cytidylate kinase (CMP) (CYTK1), EC 2.7.4.14, 2.7.4.25
   CMP + ATP <=> CDP + ADP  (cytosol)

2. Nucleoside-diphosphate kinase (ATP:CDP) (NDPK3), EC 2.7.4.6
   CDP + ATP <=> ADP + CTP  (cytosol)
   Genes: HP0198

3. DCTP deaminase (DCTPD2), EC 3.5.4.13
   H+ + H2O + CTP => UTP + Ammonium  (cytosol)
   Genes: HP0372

4. Deoxyadenylate kinase (DADK), EC 2.7.4.11, 2.7.4.13, 2.7.4.3
   dAMP + ATP <=> ADP + dADP  (cytosol)
   Genes: HP0618

5. DCTP deaminase (DCTPD), EC 3.5.4.13
   H2O + dCTP + H+ => dUTP + Ammonium  (cytosol)
   Genes: HP0372

6. Deoxyguanylate kinase (dGMP:ATP) (DGK1), EC 2.7.4.12, 2.7.4.13, 2.7.4.8
   dGMP + ATP <=> dGDP + ADP  (cytosol)
   Genes: HP0321

7. Deoxyuridine kinase (ATP:Deoxyuridine) (DURIK1), EC 2.7.1.145, 2.7.1.21
   ATP + Deoxyuridine => dUMP + H+ + ADP  (cytosol)

8. TMDSf, EC 2.1.1.45
   dUMP + 5,10-Methylenetetrahydrofolate + Reduced FMN => dTMP + 5,6,7,8-Tetrahydrofolate + FMN  (cytosol)
   Genes: HP1533

9. DTMP kinase (DTMPK), EC 2.7.4.12, 2.7.4.13, 2.7.4.9
   dTMP + ATP <=> ADP + dTDP  (cytosol)
   Genes: HP1474

10. Deoxyuridine phosphorylase (DURIPP), EC 2.4.2.1, 2.4.2.2, 2.4.2.3
   Phosphate + Deoxyuridine <=> 2-Deoxy-D-ribose 1-phosphate + Uracil  (cytosol)
   Genes: HP1178

11. Phosphopentomutase 2 (deoxyribose) (PPM2), EC 5.4.2.7
   2-Deoxy-D-ribose 1-phosphate <=> 2-Deoxy-D-ribose 5-phosphate  (cytosol)
   Genes: HP1179

12. Purine-nucleoside phosphorylase (Deoxyinosine) (PUNP6), EC 2.4.2.1, 2.4.2.4
   Deoxyinosine + Phosphate <=> 2-Deoxy-D-ribose 1-phosphate + Hypoxanthine  (cytosol)
   Genes: HP1178

13. Purine-nucleoside phosphorylase (Inosine) (PUNP5), EC 2.4.2.1, 2.4.2.15
   Phosphate + Inosine <=> Hypoxanthine + alpha-D-Ribose 1-phosphate  (cytosol)
   Genes: HP1178

14. Phosphopentomutase (PPM), EC 5.4.2, 5.4.2.2, 5.4.2.7
   alpha-D-Ribose 1-phosphate <=> alpha-D-Ribose 5-phosphate  (cytosol)
   Genes: HP1179

15. Uracil phosphoribosyltransferase (UPPRT), EC 2.4.2.9
   Uracil + 5-Phospho-alpha-D-ribose 1-diphosphate => Diphosphate + UMP  (cytosol)

16. GMP reductase (GMPR), EC 1.7.1.7
   GMP + NADPH + 2 H+ => NADP+ + Ammonium + IMP  (cytosol)
   Genes: HP0854

17. Thymidine kinase (ATP:thymidine) (TMDK1), EC 2.7.1.145, 2.7.1.21
   Thymidine + ATP => dTMP + H+ + ADP  (cytosol)
   Genes: HP1474

Genes: HP0618, HP0372, HP0321, HP1474, HP1178, HP0854, HP0198, HP1179, HP1533